tarmodel2 (hongzhonglu/AlphaGEM): Transport [vm, ce]
Organism: an organism or community that the file does not name
8 reactions.

- 1-phosphatidyl-1D-myo-inositol 3,5-bisphosphate (1-16:0, 2-16:1) [vm] <-> 1-phosphatidyl-1D-myo-inositol 3,5-bisphosphate (1-16:0, 2-16:1) [ce]. 1-phosphatidyl-1D-myo-inositol 3,5-bisphosphate (1-16:0, 2-16:1) transport, vacuolar membrane-cell envelope, no gene assigned.
- 1-phosphatidyl-1D-myo-inositol 3,5-bisphosphate (1-16:1, 2-16:1) [vm] <-> 1-phosphatidyl-1D-myo-inositol 3,5-bisphosphate (1-16:1, 2-16:1) [ce]. 1-phosphatidyl-1D-myo-inositol 3,5-bisphosphate (1-16:1, 2-16:1) transport, vacuolar membrane-cell envelope, no gene assigned.
- 1-phosphatidyl-1D-myo-inositol 3,5-bisphosphate (1-18:0, 2-16:1) [vm] <-> 1-phosphatidyl-1D-myo-inositol 3,5-bisphosphate (1-18:0, 2-16:1) [ce]. 1-phosphatidyl-1D-myo-inositol 3,5-bisphosphate (1-18:0, 2-16:1) transport, vacuolar membrane-cell envelope, no gene assigned.
- 1-phosphatidyl-1D-myo-inositol 3,5-bisphosphate (1-18:1, 2-16:1) [vm] <-> 1-phosphatidyl-1D-myo-inositol 3,5-bisphosphate (1-18:1, 2-16:1) [ce]. 1-phosphatidyl-1D-myo-inositol 3,5-bisphosphate (1-18:1, 2-16:1) transport, vacuolar membrane-cell envelope, no gene assigned.
- 1-phosphatidyl-1D-myo-inositol 3,5-bisphosphate (1-16:0, 2-18:1) [vm] <-> 1-phosphatidyl-1D-myo-inositol 3,5-bisphosphate (1-16:0, 2-18:1) [ce]. 1-phosphatidyl-1D-myo-inositol 3,5-bisphosphate (1-16:0, 2-18:1) transport, vacuolar membrane-cell envelope, no gene assigned.
- 1-phosphatidyl-1D-myo-inositol 3,5-bisphosphate (1-16:1, 2-18:1) [vm] <-> 1-phosphatidyl-1D-myo-inositol 3,5-bisphosphate (1-16:1, 2-18:1) [ce]. 1-phosphatidyl-1D-myo-inositol 3,5-bisphosphate (1-16:1, 2-18:1) transport, vacuolar membrane-cell envelope, no gene assigned.
- 1-phosphatidyl-1D-myo-inositol 3,5-bisphosphate (1-18:0, 2-18:1) [vm] <-> 1-phosphatidyl-1D-myo-inositol 3,5-bisphosphate (1-18:0, 2-18:1) [ce]. 1-phosphatidyl-1D-myo-inositol 3,5-bisphosphate (1-18:0, 2-18:1) transport, vacuolar membrane-cell envelope, no gene assigned.
- 1-phosphatidyl-1D-myo-inositol 3,5-bisphosphate (1-18:1, 2-18:1) [vm] <-> 1-phosphatidyl-1D-myo-inositol 3,5-bisphosphate (1-18:1, 2-18:1) [ce]. 1-phosphatidyl-1D-myo-inositol 3,5-bisphosphate (1-18:1, 2-18:1) transport, vacuolar membrane-cell envelope, no gene assigned.